EMBL GEMs Bhargavaea cecembensis B C2: Nucleotides and nucleic acids
Organism: Bhargavaea cecembensis B C2
13 reactions and 8 genes.
The model file names no subsystems; reactions are grouped by the subsystem or pathway that their identifiers have in BiGG, VMH, KEGG or MetaCyc, so a group may be only a fragment of its pathway.

1. 3  nucleotidase  3  AMP (3NUCLE1), EC 3.1.3.6
   H2O + 3'-AMP => Adenosine + Phosphate  (cytosol)
   Genes: WP_052455770.1

2. 3  nucleotidase  3  UMP (3NUCLE2), EC 3.1.3.6
   H2O + 3'-UMP => Phosphate + Uridine  (cytosol)
   Genes: WP_052455770.1

3. 3  nucleotidase  3  cMP (3NUCLE3), EC 3.1.3.6
   H2O + 3'-cmp => Cytidine + Phosphate  (cytosol)
   Genes: WP_052455770.1

4. 3  nucleotidase  guanosine 3  phosphate (3NUCLE4), EC 3.1.3.6
   H2O + 3'-GMP => Guanosine + Phosphate  (cytosol)
   Genes: WP_052455770.1

5. Deoxycytidine kinase (ADADir), EC 2.7.1.145, 2.7.1.213, 2.7.1.74
   ATP + Deoxycytidine => ADP + DCMP + H+  (cytosol)
   Genes: WP_040224429.1

6. Deoxyinosine kinase (DINSK)
   ATP + Deoxyinosine => ADP + DIMP  (cytosol)
   Genes: WP_040224426.1

7. NAD kinase  GTP (NADK1), EC 2.7.1.23
   GTP + NAD+ => GDP + H+ + NADP+  (cytosol)
   Genes: WP_040227809.1

8. NAD kinase  dATP (NADK2), EC 2.7.1.23
   DATP + NAD+ => DADP + H+ + NADP+  (cytosol)
   Genes: WP_040227809.1

9. NAD kinase  dGTP (NADK3), EC 2.7.1.23
   DGTP + NAD+ => DGDP + H+ + NADP+  (cytosol)
   Genes: WP_040227809.1

10. NAD kinase  dCTP (NADK4), EC 2.7.1.23
   DCTP + NAD+ => DCDP + H+ + NADP+  (cytosol)
   Genes: WP_040227809.1

11. NAD kinase  dTTP (NADK5), EC 2.7.1.23
   DTTP + NAD+ => DTDP + H+ + NADP+  (cytosol)
   Genes: WP_040227809.1

12. Phosphoribosylformylglycinamidine synthase (PRFGS_1), EC 6.3.5.3
   ATP + N2-Formyl-N1-(5-phospho-D-ribosyl)glycinamide + L-Glutamine + H2O => ADP + 2-(Formamido)-N1-(5-phospho-D-ribosyl)acetamidine + L-Glutamate + 2 H+ + Phosphate  (cytosol)
   Genes: WP_040225042.1 and WP_040225043.1 and WP_040225044.1

13. Phosphoribosylaminoimidazole synthetase (PRAIS_1), EC 6.3.3.1
   ATP + 2-(Formamido)-N1-(5-phospho-D-ribosyl)acetamidine => ADP + 5-amino-1-(5-phospho-D-ribosyl)imidazole + H+ + Phosphate  (cytosol)
   Genes: WP_040225039.1

Genes: WP_052455770.1, WP_040224429.1, WP_040224426.1, WP_040227809.1, WP_040225039.1, WP_040225042.1, WP_040225043.1, WP_040225044.1